Kluyvera_ascorbata_ATCC_33433 (opencobra/cobratoolbox): Pyruvate metabolism
Organism: Kluyvera ascorbata ATCC 33433
27 reactions and 45 genes.

1. aldehyde dehydrogenase (aminoacetaldehyde, nad[c])
   Water + Nicotinamide adenine dinucleotide + Aminoacetaldehyde <=> 2 proton + Nicotinamide adenine dinucleotide - reduced + Glycine  (cytosol)
   Genes: g.241367.CDS.1844 or g.241367.CDS.355

2. 2-Oxogluterate synthase
   Nicotinamide adenine dinucleotide - reduced + carbon dioxide + Succinyl-CoA => Nicotinamide adenine dinucleotide + Coenzyme A + 2-Oxoglutarate  (cytosol)
   Genes: g.241367.CDS.1559 or g.241367.CDS.1389

3. alcohol dehydrogenase (glycerol), EC 1.1.1.21, 1.1.1.72
   proton + Nicotinamide adenine dinucleotide - reduced + D-Glyceraldehyde <=> Nicotinamide adenine dinucleotide + Glycerol  (cytosol)
   Genes: g.241367.CDS.4413 or g.241367.CDS.2620 or g.241367.CDS.4133 or g.241367.CDS.1804 or g.241367.CDS.648 or g.241367.CDS.4096 or g.241367.CDS.3209 or g.241367.CDS.3105

4. Dihydroxyacetone phosphotransferase, EC 2.7.1.121
   Phosphoenolpyruvate + glycerone => pyruvate + Dihydroxyacetone phosphate  (cytosol)
   Genes: g.241367.CDS.3737 or g.241367.CDS.3059

5. methylglyoxal synthase, EC 4.2.3.3
   Dihydroxyacetone phosphate => hydrogenphosphate + methylglyoxal  (cytosol)
   Genes: g.241367.CDS.332

6. lactoylglutathione lyase, EC 4.4.1.5
   methylglyoxal + Reduced glutathione => (R)-S-lactoylglutathionate(1-)  (cytosol)
   Genes: g.241367.CDS.3845

7. hydroxyacylglutathione hydrolase, EC 3.1.2.6
   Water + (R)-S-lactoylglutathionate(1-) => proton + (R)-lactate + Reduced glutathione  (cytosol)
   Genes: g.241367.CDS.2444

8. D-Lactate dehydrogenase irreversible
   2 Ferricytochrome c + (R)-lactate => 2 proton + pyruvate + 2 Ferrocytochrome C  (cytosol)
   Genes: g.241367.CDS.3518 or g.241367.CDS.3628

9. L-Lactate dehydrogenase, reversible
   2 Ferricytochrome c + (S)-lactate <=> 2 proton + pyruvate + 2 Ferrocytochrome C  (cytosol)
   Genes: g.241367.CDS.2795 or g.241367.CDS.4457

10. D-lactate dehydrogenase, EC 1.1.1.28
   Nicotinamide adenine dinucleotide + (R)-lactate <=> proton + pyruvate + Nicotinamide adenine dinucleotide - reduced  (cytosol)
   Genes: (g.241367.CDS.3628 or g.241367.CDS.3518) or (g.241367.CDS.3628 or g.241367.CDS.3518)

11. pyruvate formate lyase, EC 2.3.1.54
   pyruvate + Coenzyme A => Acetyl-CoA + Formate  (cytosol)
   Genes: (g.241367.CDS.1392 or g.241367.CDS.2445 or g.241367.CDS.2227 or g.241367.CDS.1714 or g.241367.CDS.1437) or (g.241367.CDS.1274 or g.241367.CDS.2775 or g.241367.CDS.2581 or g.241367.CDS.1599)

12. acetaldehyde dehydrogenase (acetylating), EC 1.2.1.10
   Nicotinamide adenine dinucleotide + Coenzyme A + acetaldehyde <=> proton + Nicotinamide adenine dinucleotide - reduced + Acetyl-CoA  (cytosol)
   Genes: g.241367.CDS.3209

13. Acetyl-CoA:carbon-dioxide ligase (ADP-forming)
   Acetyl-CoA + Carboxybiotin-carboxyl-carrier protein => Holocarboxylase (biotin covalent bound to Lys residue of apoC) + Malonyl-CoA  (cytosol)
   Genes: g.241367.CDS.258 and g.241367.CDS.1103

14. Pyruvate-flavodoxin oxidoreductase (EC 1.2.7.-)
   carbon dioxide + Acetyl-CoA + Reduced ferredoxin <=> proton + pyruvate + Coenzyme A + Oxidized ferredoxin  (cytosol)
   Genes: g.241367.CDS.2892

15. pyruvate oxidase
   Water + pyruvate + Ubiquinone-8 => carbon dioxide + acetate + Ubiquinol-8  (cytosol)
   Genes: g.241367.CDS.2940

16. acetate kinase, EC 2.7.2.1, 2.7.2.15
   ATP + acetate <=> ADP + Acetyl phosphate  (cytosol)
   Genes: g.241367.CDS.1980

17. acylphosphatase (2), EC 3.6.1.7
   Water + Acetyl phosphate => proton + hydrogenphosphate + acetate  (cytosol)
   Genes: g.241367.CDS.671

18. Pyrophosphate:acetate phosphotransferase
   Diphosphate + acetate => hydrogenphosphate + Acetyl phosphate  (cytosol)
   Genes: g.241367.CDS.423

19. phosphotransacetylase, EC 2.3.1.8
   Acetyl-CoA + hydrogenphosphate <=> Coenzyme A + Acetyl phosphate  (cytosol)
   Genes: g.241367.CDS.1759

20. pyruvate decarboxylase, EC 4.1.1.1
   proton + pyruvate => carbon dioxide + acetaldehyde  (cytosol)
   Genes: g.241367.CDS.4509 or g.241367.CDS.4509

21. D-lactate dehydrogenase
   Ubiquinone-8 + (R)-lactate => pyruvate + Ubiquinol-8  (cytosol)
   Genes: g.241367.CDS.3518 or g.241367.CDS.3628

22. lactaldehyde dehydrogenase, EC 1.2.1.22
   Water + Nicotinamide adenine dinucleotide + (S)-lactaldehyde => 2 proton + Nicotinamide adenine dinucleotide - reduced + (S)-lactate  (cytosol)
   Genes: g.241367.CDS.783 or g.241367.CDS.476 or g.241367.CDS.1215

23. S lactate acetaldehyde lyase formate forming, irreversible
   (S)-lactate => acetaldehyde + Formate  (cytosol)
   Genes: g.241367.CDS.2373

24. L-Lactate dehydrogenase (ubiquinone), EC 1.1.2.3
   Ubiquinone-8 + (S)-lactate => pyruvate + Ubiquinol-8  (cytosol)
   Genes: g.241367.CDS.2795 or g.241367.CDS.4457

25. L-Lactate dehydrogenase (menaquinone), EC 1.1.2.3
   Menaquinone 8 + (S)-lactate => pyruvate + Menaquinol 8  (cytosol)
   Genes: g.241367.CDS.2795 or g.241367.CDS.4457

26. malic enzyme (NADP), EC 1.1.1.40
   Nicotinamide adenine dinucleotide phosphate + (S)-malate(2-) => Nicotinamide adenine dinucleotide phosphate - reduced + pyruvate + carbon dioxide  (cytosol)
   Genes: g.241367.CDS.678

27. phosphoenolpyruvate carboxylase, EC 4.1.1.31
   Water + carbon dioxide + Phosphoenolpyruvate => proton + hydrogenphosphate + Oxaloacetate  (cytosol)
   Genes: g.241367.CDS.3802